Lreu_ra_te (Lactobacillus_reuteri_MM41A_GEM): Cysteine Metabolism
Organism: Model Exported from COBRA Toolbox
6 reactions and 4 genes.
The model file names no subsystems; reactions are grouped by the subsystem or pathway that their identifiers have in BiGG, VMH, KEGG or MetaCyc, so a group may be only a fragment of its pathway.

reaction | equation | compartment | EC | gene rule | PMID
cysteine synthase | O-Acetyl-L-serine + Hydrogen sulfide -> H+ + Acetate + L-Cysteine | cytosol | 2.5.1.47, 2.5.1.65 | MBLCLPDI_01711 | -
O acetyl L serine sulfhydrylase | O-Acetyl-L-serine + Thiosulfate -> Acetate + S Sulfo L cysteine | cytosol | 2.5.1.47 | MBLCLPDI_01711 or MBLCLPDI_01948 or MBLCLPDI_01711 or MBLCLPDI_01948 | -
Cysteine synthase  Thiosulfate | O-Acetyl-L-serine + Reduced thioredoxin + Thiosulfate <-> Acetate + L-Cysteine + H+ + Oxidized thioredoxin + Sulfite | cytosol | 2.5.1.47, 2.5.1.49, 4.2.99.8 | MBLCLPDI_01711 or MBLCLPDI_01948 | -
Cysteine Desulfhydrase | L-Cysteine + H2O -> Hydrogen sulfide + Ammonium + Pyruvate | cytosol | 4.4.1.1, 4.4.1.28, 4.4.1.8 | MBLCLPDI_00320 | -
Cysteine synthase | O-Acetyl-L-serine + Hydrogen sulfide -> Acetate + L-Cysteine | cytosol | 2.5.1.47, 2.5.1.65 | MBLCLPDI_01711 or MBLCLPDI_01948 | -
L-cysteine sulfinic acid desulfurase | 2 H+ + 3-Sulfino-L-alanine -> L-Alanine + Sulfur dioxide | cytosol | 4.1.1.12, 4.4.1.1 | MBLCLPDI_00979 or MBLCLPDI_00979 | -

Genes: MBLCLPDI_01711, MBLCLPDI_00320, MBLCLPDI_01948, MBLCLPDI_00979